One subsystem of Faecimonas_gallistercoris_corn_gapFilled_adapted (ParkinsonLab/Chicken_microbiome), a genome-scale metabolic model of an organism or community that the file does not name: 65 reactions and 2 genes.

1. Butanoate:CoA ligase (AMP-forming), EC 6.2.1.2, 6.2.1.3
   ATP + CoA + Butyrate => PPi + H+ + AMP + Butyryl-CoA  (cytosol)
   Genes: k141_313_29359_27683
   KEGG R01176; MetaNetX MNXR106852

2. Palmitate:CoA ligase (AMP-forming), EC 6.2.1.2, 6.2.1.3
   ATP + CoA + Palmitate => PPi + H+ + AMP + Palmitoyl-CoA  (cytosol)
   Genes: k141_313_29359_27683
   KEGG R01280; MetaNetX MNXR99153

3. FACOAL140(ISO), EC 6.2.1.2, 6.2.1.3
   ATP + CoA + fa1 => PPi + AMP + fa1coa  (cytosol)
   Genes: k141_313_29359_27683

4. FACOAL150(anteiso), EC 6.2.1.2, 6.2.1.3
   ATP + CoA + fa4 => PPi + AMP + fa4coa  (cytosol)
   Genes: k141_313_29359_27683

5. FACOAL150(ISO), EC 6.2.1.2, 6.2.1.3
   ATP + CoA + fa3 => PPi + AMP + fa3coa  (cytosol)
   Genes: k141_313_29359_27683

6. FACOAL160(ISO), EC 6.2.1.2, 6.2.1.3
   ATP + CoA + fa6 => PPi + AMP + fa6coa  (cytosol)
   Genes: k141_313_29359_27683

7. FACOAL170(anteiso), EC 6.2.1.2, 6.2.1.3
   ATP + CoA + fa12 => PPi + AMP + fa12coa  (cytosol)
   Genes: k141_313_29359_27683

8. FACOAL170(ISO), EC 6.2.1.2, 6.2.1.3
   ATP + CoA + fa11 => PPi + AMP + fa11coa  (cytosol)
   Genes: k141_313_29359_27683

9. Butyryl-[acyl-carrier protein]:malonyl-CoA C-acyltransferase(decarboxylating, oxoacyl- and enoyl-reducing), EC 2.3.1.85, 2.3.1.86
   H+ + NADH + But-2-enoyl-[acyl-carrier protein] => NAD + Butyryl-ACP  (cytosol)
   Genes: k141_313_29359_27683
   KEGG R04429; MetaNetX MNXR108883

10. butyryl-[acyl-carrier protein]:malonyl-[acyl-carrier-protein] C-acyltransferase (decarboxylating), EC 2.3.1.85, 2.3.1.86
   H+ + Butyryl-ACP + Malonyl-acyl-carrierprotein- => CO2 + 3-Oxohexanoyl-[acp] + ACP  (cytosol)
   Genes: k141_313_29359_27683
   KEGG R04952; MetaNetX MNXR109245

11. (3R)-3-Hydroxyhexanoyl-[acyl-carrier-protein]:NADP+ oxidoreductase, EC 2.3.1.85, 2.3.1.86
   NADP + D-3-Hydroxyhexanoyl-[acp] <=> H+ + NADPH + 3-Oxohexanoyl-[acp]  (cytosol)
   Genes: k141_313_29359_27683
   KEGG R04953; MetaNetX MNXR94952

12. Dodecanoyl-[acyl-carrier protein]:malonyl-CoA C-acyltransferase(decarboxylating, oxoacyl- and enoyl-reducing), EC 2.3.1.85, 2.3.1.86
   H+ + NADH + (2E)-Dodecenoyl-[acp] => NAD + Dodecanoyl-ACP  (cytosol)
   Genes: k141_313_29359_27683
   KEGG R04724; MetaNetX MNXR109080

13. dodecanoyl-[acyl-carrier-protein]:malonyl-[acyl-carrier-protein] C-acyltransferase (decarboxylating), EC 2.3.1.85, 2.3.1.86
   H+ + Dodecanoyl-ACP + Malonyl-acyl-carrierprotein- => CO2 + 3-oxotetradecanoyl-acp + ACP  (cytosol)
   Genes: k141_313_29359_27683
   KEGG R04726; MetaNetX MNXR109082

14. (3R)-3-Hydroxytetradecanoyl-[acyl-carrier-protein]:NADP+ oxidoreductase, EC 2.3.1.85, 2.3.1.86
   NADP + HMA <=> H+ + NADPH + 3-oxotetradecanoyl-acp  (cytosol)
   Genes: k141_313_29359_27683
   KEGG R04566; MetaNetX MNXR94944

15. Dodecanoyl-[acyl-carrier-protein] hydrolase, EC 3.1.2.21
   H2O + Dodecanoyl-ACP => H+ + ACP + ddca  (cytosol)
   Genes: k141_314_5188_3455
   KEGG R04014; MetaNetX MNXR108591

16. acyl-coenzyme A ligase, EC 6.2.1.2, 6.2.1.3
   ATP + CoA + ddca => PPi + H+ + AMP + Lauroyl-CoA  (cytosol)
   Genes: k141_313_29359_27683
   MetaNetX MNXR120051

17. (3R)-3-Hydroxybutanoyl-[acyl-carrier-protein] hydro-lyase, EC 2.3.1.85, 2.3.1.86
   D-3-Hydroxyhexanoyl-[acp] <=> H2O + (2E)-Hexenoyl-[acp]  (cytosol)
   Genes: k141_313_29359_27683
   KEGG R04954; MetaNetX MNXR94887

18. Hexanoyl-[acyl-carrier protein]:malonyl-CoA C-acyltransferase(decarboxylating, oxoacyl- and enoyl-reducing), EC 2.3.1.85, 2.3.1.86
   H+ + NADH + (2E)-Hexenoyl-[acp] => NAD + Hexanoyl-ACP  (cytosol)
   Genes: k141_313_29359_27683
   KEGG R04955; MetaNetX MNXR109246

19. hexanoyl-[acyl-carrier protein]:malonyl-[acyl-carrier-protein] C-acyltransferase (decarboxylating), EC 2.3.1.85, 2.3.1.86
   H+ + Hexanoyl-ACP + Malonyl-acyl-carrierprotein- => CO2 + 3-oxooctanoyl-acp + ACP  (cytosol)
   Genes: k141_313_29359_27683
   KEGG R04957; MetaNetX MNXR109248

20. (3R)-3-Hydroxyoctanoyl-[acyl-carrier-protein]:NADP+ oxidoreductase, EC 2.3.1.85, 2.3.1.86
   NADP + (R)-3-Hydroxyoctanoyl-[acyl-carrier protein] <=> H+ + NADPH + 3-oxooctanoyl-acp  (cytosol)
   Genes: k141_313_29359_27683
   KEGG R04536; MetaNetX MNXR94953

21. (3R)-3-Hydroxypalmitoyl-[acyl-carrier-protein] hydro-lyase, EC 2.3.1.85, 2.3.1.86
   R-3-hydroxypalmitoyl-acyl-carrierprotein- <=> H2O + (2E)-Hexadecenoyl-[acp]  (cytosol)
   Genes: k141_313_29359_27683
   KEGG R04544; MetaNetX MNXR94881

22. Hexadecanoyl-[acyl-carrier protein]:malonyl-CoA C-acyltransferase(decarboxylating, oxoacyl- and enoyl-reducing), EC 2.3.1.85, 2.3.1.86
   H+ + NADH + (2E)-Hexadecenoyl-[acp] => NAD + hexadecanoyl-acp  (cytosol)
   Genes: k141_313_29359_27683
   KEGG R04969; MetaNetX MNXR109258

23. (3R)-3-Hydroxybutanoyl-[acyl-carrier-protein] hydro-lyase, EC 2.3.1.85, 2.3.1.86
   (R)-3-Hydroxyoctanoyl-[acyl-carrier protein] => H2O + (2E)-Octenoyl-[acp]  (cytosol)
   Genes: k141_313_29359_27683
   KEGG R04537; MetaNetX MNXR94888

24. Octanoyl-[acyl-carrier protein]:malonyl-CoA C-acyltransferase(decarboxylating, oxoacyl- and enoyl-reducing), EC 2.3.1.85, 2.3.1.86
   H+ + NADH + (2E)-Octenoyl-[acp] => NAD + Octanoyl-ACP  (cytosol)
   Genes: k141_313_29359_27683
   KEGG R04958; MetaNetX MNXR109249

25. Octanoyl-[acyl-carrier protein]:malonyl-[acyl-carrier-protein] C-acyltransferase (decarboxylating), EC 2.3.1.85, 2.3.1.86
   H+ + Octanoyl-ACP + Malonyl-acyl-carrierprotein- => CO2 + 3-oxodecanoyl-acp + ACP  (cytosol)
   Genes: k141_313_29359_27683
   KEGG R04960; MetaNetX MNXR109251

26. (3R)-3-Hydroxydecanoyl-[acyl-carrier-protein]:NADP+ oxidoreductase, EC 2.3.1.85, 2.3.1.86
   H+ + NADPH + 3-oxodecanoyl-acp => NADP + (R)-3-Hydroxydecanoyl-[acyl-carrier protein]  (cytosol)
   Genes: k141_313_29359_27683
   KEGG R04534; MetaNetX MNXR94941

27. (3R)-3-Hydroxybutanoyl-[acyl-carrier-protein] hydro-lyase, EC 2.3.1.85, 2.3.1.86
   (R)-3-Hydroxydecanoyl-[acyl-carrier protein] <=> H2O + (2E)-Decenoyl-[acp]  (cytosol)
   Genes: k141_313_29359_27683
   KEGG R04535; MetaNetX MNXR94876

28. Decanoyl-[acyl-carrier protein]:malonyl-CoA C-acyltransferase(decarboxylating, oxoacyl- and enoyl-reducing), EC 2.3.1.85, 2.3.1.86
   H+ + NADH + (2E)-Decenoyl-[acp] => NAD + Decanoyl-ACP  (cytosol)
   Genes: k141_313_29359_27683
   KEGG R04961; MetaNetX MNXR109252

29. Decanoyl-[acyl-carrier protein]:malonyl-[acyl-carrier-protein] C-acyltransferase (decarboxylating), EC 2.3.1.85, 2.3.1.86
   H+ + Decanoyl-ACP + Malonyl-acyl-carrierprotein- => CO2 + 3-oxododecanoyl-acp + ACP  (cytosol)
   Genes: k141_313_29359_27683
   KEGG R04963; MetaNetX MNXR109254

30. (3R)-3-Hydroxydodecanoyl-[acyl-carrier-protein]:NADP+ oxidoreductase, EC 2.3.1.85, 2.3.1.86
   NADP + D-3-Hydroxydodecanoyl-[acp] <=> H+ + NADPH + 3-oxododecanoyl-acp  (cytosol)
   Genes: k141_313_29359_27683
   KEGG R04964; MetaNetX MNXR94942

31. fatty-acyl-ACP hydrolase, EC 3.1.2.14
   H2O + Decanoyl-ACP => H+ + ACP + Decanoate  (cytosol)
   KEGG R08158; MetaNetX MNXR111735

32. fatty-acid--CoA ligase (decanoate), peroxisomal, EC 6.2.1.2, 6.2.1.3
   ATP + CoA + Decanoate => PPi + H+ + AMP + Decanoyl-CoA  (cytosol)
   Genes: k141_313_29359_27683
   MetaNetX MNXR118203

33. fatty-acyl-ACP hydrolase, EC 3.1.2.14
   H2O + Octanoyl-ACP => H+ + ACP + octanoate  (cytosol)
   KEGG R08157; MetaNetX MNXR111734

34. octanoyl-CoA ligase, EC 6.2.1.2, 6.2.1.3
   ATP + CoA + octanoate => PPi + H+ + AMP + Octanoyl-CoA  (cytosol)
   Genes: k141_313_29359_27683
   MetaNetX MNXR99205

35. (3R)-3-Hydroxypalmitoyl-[acyl-carrier-protein] hydro-lyase, EC 2.3.1.85, 2.3.1.86
   HMA <=> H2O + (2E)-Tetradecenoyl-[acp]  (cytosol)
   Genes: k141_313_29359_27683
   KEGG R04568; MetaNetX MNXR94879

36. Tetradecanoyl-[acyl-carrier protein]:malonyl-CoA C-acyltransferase(decarboxylating, oxoacyl- and enoyl-reducing), EC 2.3.1.85, 2.3.1.86
   H+ + NADH + (2E)-Tetradecenoyl-[acp] => NAD + Myristoyl-ACP  (cytosol)
   Genes: k141_313_29359_27683
   KEGG R04966; MetaNetX MNXR109255

37. Tetradecanoyl-[acyl-carrier protein]:malonyl-[acyl-carrier-protein] C-acyltransferase (decarboxylating), EC 2.3.1.85, 2.3.1.86
   H+ + Myristoyl-ACP + Malonyl-acyl-carrierprotein- => CO2 + 3-oxohexadecanoyl-acp + ACP  (cytosol)
   Genes: k141_313_29359_27683
   KEGG R04968; MetaNetX MNXR109257

38. (3R)-3-Hydroxypalmitoyl-[acyl-carrier-protein]:NADP+ oxidoreductase, EC 2.3.1.85, 2.3.1.86
   NADP + R-3-hydroxypalmitoyl-acyl-carrierprotein- <=> H+ + NADPH + 3-oxohexadecanoyl-acp  (cytosol)
   Genes: k141_313_29359_27683
   KEGG R04543; MetaNetX MNXR94946

39. fatty-acyl-ACP hydrolase, EC 3.1.2.14
   H2O + Myristoyl-ACP => H+ + ACP + Myristic acid  (cytosol)
   KEGG R08159; MetaNetX MNXR111736

40. acyl-coenzyme A ligase, EC 6.2.1.2, 6.2.1.3
   ATP + CoA + Myristic acid => PPi + H+ + AMP + Myristoyl-CoA  (cytosol)
   Genes: k141_313_29359_27683

41. (3R)-3-Hydroxybutanoyl-[acyl-carrier protein]:NADP+ oxidoreductase, EC 2.3.1.85, 2.3.1.86
   NADP + (R)-3-Hydroxybutanoyl-[acyl-carrier protein] <=> H+ + NADPH + Acetoacetyl-ACP  (cytosol)
   Genes: k141_313_29359_27683
   KEGG R04533; MetaNetX MNXR94951

42. Acyl-[acyl-carrier-protein]:malonyl-[acyl-carrier-protein] C-acyltransferase (decarboxylating), EC 2.3.1.85, 2.3.1.86
   H+ + Malonyl-acyl-carrierprotein- + Acetyl-ACP => CO2 + Acetoacetyl-ACP + ACP  (cytosol)
   Genes: k141_313_29359_27683
   KEGG R04355; MetaNetX MNXR100912

43. fatty-acid-CoA ligase (decanoate transport via vectoral Co-A coupling), EC 6.2.1.2, 6.2.1.3
   ATP [cytosol] + CoA [cytosol] + H+ [extracellular space] + Decanoate [extracellular space] => PPi [cytosol] + 2 H+ [cytosol] + AMP [cytosol] + Decanoyl-CoA [cytosol]
   Genes: k141_313_29359_27683

44. fatty-acid-CoA ligase (dodecanoate transport via vectoral Co-A coupling), EC 6.2.1.2, 6.2.1.3
   ATP [cytosol] + CoA [cytosol] + H+ [extracellular space] + ddca [extracellular space] => PPi [cytosol] + 2 H+ [cytosol] + AMP [cytosol] + Lauroyl-CoA [cytosol]
   Genes: k141_313_29359_27683

45. fatty-acid-CoA ligase (tetradecanoate transport via vectoral Co-A coupling), EC 6.2.1.2, 6.2.1.3
   ATP [cytosol] + CoA [cytosol] + H+ [extracellular space] + Myristic acid [extracellular space] => PPi [cytosol] + 2 H+ [cytosol] + AMP [cytosol] + Myristoyl-CoA [cytosol]
   Genes: k141_313_29359_27683

46. fatty-acid-CoA ligase (tetradecenoate transport via vectoral Co-A coupling), EC 6.2.1.2, 6.2.1.3
   ATP [cytosol] + CoA [cytosol] + H+ [extracellular space] + tetradecenoate [extracellular space] => PPi [cytosol] + H+ [cytosol] + AMP [cytosol] + Tetradecenoyl-CoA [cytosol]
   Genes: k141_313_29359_27683

47. fatty-acid-CoA ligase (hexadecanoate transport via vectoral Co-A coupling), EC 6.2.1.2, 6.2.1.3
   ATP [cytosol] + CoA [cytosol] + H+ [extracellular space] + Palmitate [extracellular space] => PPi [cytosol] + 2 H+ [cytosol] + AMP [cytosol] + Palmitoyl-CoA [cytosol]
   Genes: k141_313_29359_27683

48. fatty-acid-CoA ligase (hexadecenoate transport via vectoral Co-A coupling), EC 6.2.1.2, 6.2.1.3
   ATP [cytosol] + CoA [cytosol] + H+ [extracellular space] + hexadecenoate [extracellular space] => PPi [cytosol] + H+ [cytosol] + AMP [cytosol] + Hexadecenoyl-CoA [cytosol]
   Genes: k141_313_29359_27683

49. fatty-acid-CoA ligase (octadecanoate transport via vectoral Co-A coupling), EC 6.2.1.2, 6.2.1.3
   ATP [cytosol] + CoA [cytosol] + H+ [extracellular space] + ocdca [extracellular space] => PPi [cytosol] + 2 H+ [cytosol] + AMP [cytosol] + strcoa [cytosol]
   Genes: k141_313_29359_27683

50. fatty-acid-CoA ligase (octadecenoate transport via vectoral Co-A coupling), EC 6.2.1.2, 6.2.1.3
   ATP [cytosol] + CoA [cytosol] + H+ [extracellular space] + octadecenoate [extracellular space] => PPi [cytosol] + H+ [cytosol] + AMP [cytosol] + Octadecenoyl-CoA [cytosol]
   Genes: k141_313_29359_27683

51. fatty-acid-CoA ligase (hexanoate transport via vectoral Co-A coupling), EC 6.2.1.2, 6.2.1.3
   ATP [cytosol] + CoA [cytosol] + H+ [extracellular space] + Hexanoate [extracellular space] => PPi [cytosol] + 2 H+ [cytosol] + AMP [cytosol] + Hexanoyl-CoA [cytosol]
   Genes: k141_313_29359_27683

52. fatty-acid-CoA ligase (octanoate transport via vectoral Co-A coupling), EC 6.2.1.2, 6.2.1.3
   ATP [cytosol] + CoA [cytosol] + H+ [extracellular space] + octanoate [extracellular space] => PPi [cytosol] + 2 H+ [cytosol] + AMP [cytosol] + Octanoyl-CoA [cytosol]
   Genes: k141_313_29359_27683

53. fatty-acid--CoA ligase (octadecynoate), EC 6.2.1.2, 6.2.1.3
   ATP + CoA + octadecynoate => PPi + AMP + Octadecynoyl-CoA  (cytosol)
   Genes: k141_313_29359_27683

54. fatty-acyl-ACP hydrolase, EC 3.1.2.14
   H2O + Octadecanoyl-ACP => H+ + ACP + ocdca  (cytosol)

55. acyl-coenzyme A ligase, EC 6.2.1.2, 6.2.1.3
   ATP + CoA + ocdca => PPi + H+ + AMP + strcoa  (cytosol)
   Genes: k141_313_29359_27683
   MetaNetX MNXR99164

56. fatty-acid--CoA ligase (Iso-C16:1), EC 6.2.1.2, 6.2.1.3
   ATP + CoA + Fatty acid (Iso-C16:1) <=> PPi + H+ + AMP + Iso-C16:1 CoA  (cytosol)
   Genes: k141_313_29359_27683

57. fatty-acid--CoA ligase (anteiso-C17:1), EC 6.2.1.2, 6.2.1.3
   ATP + CoA + Fatty acid (Anteiso-C17:1) <=> PPi + H+ + AMP + Anteiso-C17:1 CoA  (cytosol)
   Genes: k141_313_29359_27683

58. fatty-acid--CoA ligase (Iso-C17:1), EC 6.2.1.2, 6.2.1.3
   ATP + CoA + Fatty acid (Iso-C17:1) <=> PPi + H+ + AMP + Iso-C17:1 CoA  (cytosol)
   Genes: k141_313_29359_27683

59. fatty-acid--CoA ligase (Iso-C14:0), EC 6.2.1.2, 6.2.1.3
   ATP + CoA + fa1 => PPi + AMP + Iso-C14:0 CoA  (cytosol)
   Genes: k141_313_29359_27683

60. fatty-acid--CoA ligase (anteiso-C15:0), EC 6.2.1.2, 6.2.1.3
   ATP + CoA + fa4 => PPi + AMP + Anteiso-C15:0 CoA  (cytosol)
   Genes: k141_313_29359_27683

61. fatty-acid--CoA ligase (Iso-C15:0), EC 6.2.1.2, 6.2.1.3
   ATP + CoA + fa3 => PPi + AMP + Iso-C15:0 CoA  (cytosol)
   Genes: k141_313_29359_27683

62. fatty-acid--CoA ligase (Iso-C16:0), EC 6.2.1.2, 6.2.1.3
   ATP + CoA + fa6 => PPi + AMP + Iso-C16:0 CoA  (cytosol)
   Genes: k141_313_29359_27683

63. fatty-acid--CoA ligase (Iso-C17:0), EC 6.2.1.2, 6.2.1.3
   ATP + CoA + fa11 => PPi + AMP + Iso-C17:0 CoA  (cytosol)
   Genes: k141_313_29359_27683

64. acyl coa transferase (c18:1(c9)), EC 6.2.1.2, 6.2.1.3
   ATP + CoA + Oleate => PPi + H+ + AMP + cis-octadec-9-enoyl-coa  (cytosol)
   Genes: k141_313_29359_27683
   MetaNetX MNXR122919

65. RXN-9548, EC 3.1.2.14
   H2O + Stearoyl-[acyl-carrier protein] => H+ + ACP + ocdca  (cytosol)

Genes: k141_313_29359_27683, k141_314_5188_3455

Subsystem: stearate biosynthesis II (bacteria and plants)